One subsystem of Lahtvee2016 - Automatically generated model for S. cerevisiae - tmp36_1 (BioModels MODEL1511100025), a genome-scale metabolic model of Saccharomyces cerevisiae: 3 reactions.

1. Riboflavin kinase, EC 2.7.1.26
   ATP + riboflavin => ADP + FMN  (cytosol)

2. Acid phosphatase PHO11, EC 3.1.3.2
   FMN + H2O => riboflavin + phosphate  (cytosol)

3. FAD synthetase, EC 2.7.7.2
   ATP + FMN => diphosphate + FAD  (cytosol)

Subsystem: Riboflavin metabolism